Starch and sucrose metabolism in Staphylococcus aureus M0660
Subsystem of AGORA2 Staphylococcus aureus M0660, a genome-scale metabolic model of Staphylococcus aureus M0660, version 2.01. It holds 5 reactions and 3 genes.

reaction | equation | compartment | EC | gene rule | PMID
beta-fructofuranosidase | H2O + Sucrose 6-phosphate -> D-Fructose + D-Glucose 6-phosphate | cytosol | 3.2.1.26 | - | -
Alpha-Glucosidase | H2O + Maltose -> 2 D-glucose | cytosol | 3.2.1.20 | B458_RS10130 | -
maltose-6-phosphate hydrolase | H2O + Maltose 6-phosphate -> D-Glucose 6-phosphate + D-glucose | cytosol | 3.2.1.122 | - | -
maltose O-acetyltransferase | Acetyl-CoA + Maltose <-> Acetyl-maltose + CoA | cytosol | 2.3.1.79 | B458_RS06035 | -
trehalose-6-phosphate hydrolase | H2O + alpha,alpha-Trehalose 6-phosphate -> D-Glucose 6-phosphate + D-glucose | cytosol | 3.2.1.93 | B458_RS14730 | -

Genes: B458_RS10130, B458_RS06035, B458_RS14730